698737.3 (emmamglass/PATHGENN): Biotin metabolism
Organism: Staphylococcus lugdunensis HKU09-01
4 reactions and 4 genes.
The model file names no subsystems; reactions are grouped by the subsystem or pathway that their identifiers have in BiGG, VMH, KEGG or MetaCyc, so a group may be only a fragment of its pathway.
Gene identifiers with a prefix, such as sgl:SG1466, appear to be sequence matches in KEGG and can belong to other species.

1. 7,8-Diaminononanoate:carbon-dioxide cyclo-ligase, EC 6.3.3.3
   7-8-Diaminononanoate + ATP + CO2 => Dethiobiotin + ADP + Phosphate + 3 H+  (cytosol)
   Genes: sgl:SG1466

2. Biotin:CoA ligase (AMP-forming), EC 6.2.1.11, 6.3.4.10, 6.3.4.11
   BIOT + ATP => Biotinyl-5-AMP + PPi  (cytosol)
   Genes: slg:SLGD_01449 or wci:WS105_0555

3. Biotinyl-5'-AMP:apo-[carboxylase] ligase (AMP-forming), EC 6.3.4.10, 6.3.4.11, 6.3.4.15
   Apo-[carboxylase] + Biotinyl-5-AMP <=> AMP + 2 H+ + Holo-[carboxylase]  (cytosol)
   Genes: slg:SLGD_01449 or wci:WS105_0555

4. S-Adenosyl-L-Methionine:Malonyl-Coa O-Methyltransferase, EC 2.1.1.197
   S-Adenosyl-L-methionine + Malonyl-CoA <=> Malonyl-CoA methyl ester + S-Adenosyl-homocysteine  (cytosol)
   Genes: van:VAA_03227

Genes: sgl:SG1466, slg:SLGD_01449, wci:WS105_0555, van:VAA_03227